Various types of N-glycan biosynthesis in Saccharomyces cerevisiae S288C
Subsystem of ecYeastGEM_HiT (SysBioChalmers/workshops), a genome-scale metabolic model of Saccharomyces cerevisiae S288C. It holds 10 reactions and 9 genes.

1. alpha 1,2-mannosyltransferase (arm) (arm_r_0192)
   beta-D-mannosyldiacetylchitobiosyldiphosphodolichol + GDP-alpha-D-mannose => pmet_r_0192  (Golgi)
   Genes: KTR4 [YBR199W] or KTR3 [YBR205W] or KRE2 [YDR483W] or YUR1 [YJL139C] or KTR2 [YKR061W] or KTR5 [YNL029C] or KTR1 [YOR099W] or KTR6 [YPL053C]

2. alpha 1,2-mannosyltransferase (No1) (r_0192No1)
   pmet_r_0192 [Golgi] + 3.9179e-06 prot_P38131 [cytoplasm] => alpha-D-mannosyl-beta-D-mannosyldiacetylchitobiosyldiphosphodolichol [Golgi] + GDP [Golgi] + H+ [Golgi]
   Genes: KTR4 [YBR199W]

3. alpha 1,2-mannosyltransferase (No2) (r_0192No2)
   pmet_r_0192 [Golgi] + 3.9179e-06 prot_P38130 [cytoplasm] => alpha-D-mannosyl-beta-D-mannosyldiacetylchitobiosyldiphosphodolichol [Golgi] + GDP [Golgi] + H+ [Golgi]
   Genes: KTR3 [YBR205W]

4. alpha 1,2-mannosyltransferase (No3) (r_0192No3)
   pmet_r_0192 [Golgi] + 3.9179e-06 prot_P27809 [cytoplasm] => alpha-D-mannosyl-beta-D-mannosyldiacetylchitobiosyldiphosphodolichol [Golgi] + GDP [Golgi] + H+ [Golgi]
   Genes: KRE2 [YDR483W]

5. alpha 1,2-mannosyltransferase (No4) (r_0192No4)
   pmet_r_0192 [Golgi] + 3.9179e-06 prot_P26725 [cytoplasm] => alpha-D-mannosyl-beta-D-mannosyldiacetylchitobiosyldiphosphodolichol [Golgi] + GDP [Golgi] + H+ [Golgi]
   Genes: YUR1 [YJL139C]

6. alpha 1,2-mannosyltransferase (No5) (r_0192No5)
   pmet_r_0192 [Golgi] + 3.9179e-06 prot_P33550 [cytoplasm] => alpha-D-mannosyl-beta-D-mannosyldiacetylchitobiosyldiphosphodolichol [Golgi] + GDP [Golgi] + H+ [Golgi]
   Genes: KTR2 [YKR061W]

7. alpha 1,2-mannosyltransferase (No6) (r_0192No6)
   pmet_r_0192 [Golgi] + 3.9179e-06 prot_P53966 [cytoplasm] => alpha-D-mannosyl-beta-D-mannosyldiacetylchitobiosyldiphosphodolichol [Golgi] + GDP [Golgi] + H+ [Golgi]
   Genes: KTR5 [YNL029C]

8. alpha 1,2-mannosyltransferase (No7) (r_0192No7)
   pmet_r_0192 [Golgi] + 3.9179e-06 prot_P27810 [cytoplasm] => alpha-D-mannosyl-beta-D-mannosyldiacetylchitobiosyldiphosphodolichol [Golgi] + GDP [Golgi] + H+ [Golgi]
   Genes: KTR1 [YOR099W]

9. alpha 1,2-mannosyltransferase (No8) (r_0192No8)
   pmet_r_0192 [Golgi] + 3.9179e-06 prot_P54070 [cytoplasm] => alpha-D-mannosyl-beta-D-mannosyldiacetylchitobiosyldiphosphodolichol [Golgi] + GDP [Golgi] + H+ [Golgi]
   Genes: KTR6 [YPL053C]

10. beta-1,4 mannosyltransferase (No1) (r_0228No1)
   GDP-alpha-D-mannose + N,N'-diacetylchitobiosyldiphosphodolichol + 3.9179e-06 prot_P16661 => beta-D-mannosyldiacetylchitobiosyldiphosphodolichol + GDP  (cytoplasm)
   Genes: ALG1 [YBR110W]

Genes: KTR4, KTR3, KRE2, YUR1, KTR2, KTR5, KTR1, KTR6, ALG1